Organism: Rattus norvegicus
Category: Metabolic

Reactions:
1. NADH + Dihydroxyacetone phosphate + Hydrogen Ion => NAD + Glycerol 3-phosphate; catalysed by Glycerol-3-phosphate dehydrogenase [NAD(+)], cytoplasmic (Gpd1l)
2. Pentadecanoyl-CoA + Glycerol 3-phosphate => Coenzyme A + LPA(15:0/0:0); catalysed by Glycerol-3-phosphate acyltransferase 2, mitochondrial (Gpat2)
3. Transport: LPA(15:0/0:0) [Mitochondrial Outer Membrane] => LPA(15:0/0:0) [Endoplasmic Reticulum Membrane]
4. Gondoyl-CoA + LPA(15:0/0:0) => Coenzyme A + PA(15:0/20:1(11Z)); catalysed by 1-acylglycerol-3-phosphate O-acyltransferase 1
5. Water + PA(15:0/20:1(11Z)) => DG(15:0/20:1(11Z)/0:0) + Phosphate; catalysed by Lipin 2
6. DG(15:0/20:1(11Z)/0:0) + Arachidonyl-CoA => Coenzyme A + TG(15:0/20:1(11Z)/20:4(5Z,8Z,11Z,14Z)); catalysed by Diacylglycerol O-acyltransferase (Dgat1)

Linked pathways:
Glycolysis via Dihydroxyacetone phosphate

Proteins:
Glycerol-3-phosphate dehydrogenase [NAD(+)] (Gpd1l, D3ZAP9); Glycerol-3-phosphate acyltransferase 2, mitochondrial (Gpat2, D3ZI76); 1-acylglycerol-3-phosphate O-acyltransferase 1; Lipin 2; Diacylglycerol O-acyltransferase 1 (Dgat1, Q9ERM3)

Metabolites:
Arachidonyl-CoA; Coenzyme A; DG(15:0/20:1(11Z)/0:0); Dihydroxyacetone phosphate; Glycerol 3-phosphate; Gondoyl-CoA; Hydrogen Ion; LPA(15:0/0:0); NAD; NADH; PA(15:0/20:1(11Z)); Pentadecanoyl-CoA; Phosphate; TG(15:0/20:1(11Z)/20:4(5Z,8Z,11Z,14Z)); Water

Summary:
A triglyceride (TG, triacylglycerol, TAG, or triacylglyceride) is an ester derived from glycerol and three fatty acids. Triglycerides are the main constituents of body fat in humans and other animals, as well as vegetable fat. They are also present in the blood to enable the bidirectional transference of adipose fat and blood glucose from the liver, and are a major component of human skin oils (Wikipedia). De novo biosynthesis of triglycerides is also known as the phosphatidic acid pathway, and it is mainly associated with the liver and adipose tissue. All membrane-localized enzymes are coloured dark green in the image. First, dihydroxyacetone phosphate (or glycerone phosphate) from glycolysis is used by the cytosolic enzyme glycerol-3-phosphate dehydrogenase [NAD(+)] to synthesize sn-glycerol 3-phosphate. Second, the mitochondrial outer membrane enzyme glycerol-3-phosphate acyltransferase esterifies an acyl-group to the sn-1 position of sn-glycerol 3-phosphate to form 1-acyl-sn-glycerol 3-phosphate (lysophosphatidic acid or LPA). The next three steps are localized to the endoplasmic reticulum membrane. The enzyme 1-acyl-sn-glycerol-3-phosphate acyltransferase converts LPA into phosphatidic acid (1,2-diacyl-sn-glycerol 3-phosphate) by esterifying an acyl-group to the sn-2 position of the glycerol backbone. Next, magnesium-dependent phosphatidate phosphatase catalyzes the conversion of phosphatidic acid into diacylglycerol. Last, the enzyme diacylglycerol O-acyltransferase synthesizes triacylglycerol from diacylglycerol and a fatty acyl-CoA.

Pathway: De Novo Triacylglycerol Biosynthesis TG(15:0/20:1(11Z)/20:4(5Z,8Z,11Z,14Z)) (SMP0089002, PW090021)